292800.0 (lanl/friendlyNets): glycine biosynthesis II
Organism: Flavonifractor plautii
3 reactions.
The model file names no subsystems; reactions are grouped by the subsystem or pathway that their identifiers have in BiGG, VMH, KEGG or MetaCyc, so a group may be only a fragment of its pathway.

- DIHYDROLIPOYL-GCVH + NAD => PROTEIN-LIPOYLLYSINE + NADH + H+ in the cytosol. RXN-8629 (EC 1.8.1.4), no gene assigned.
- Glycine + H+ + PROTEIN-LIPOYLLYSINE => CO2 + AMINOMETHYLDIHYDROLIPOYL-GCVH in the cytosol. glycine:H-protein-lipoyllysine oxidoreductase (decarboxylating, acceptor-amino-methylating) (EC 1.4.4.2), no gene assigned.
- AMINOMETHYLDIHYDROLIPOYL-GCVH + Tetrahydrofolate => NH3 + 5-10-Methylenetetrahydrofolate + DIHYDROLIPOYL-GCVH in the cytosol. [protein]-8-S-aminomethyldihydrolipoyllysine:tetrahydrofolate aminomethyltransferase (ammonia-forming) (EC 2.1.2.10), no gene assigned.